# Cardiolipin Biosynthesis CL(i-12:0/15:0/15:0/16:0) (SMP0679172)

Organism: Rattus norvegicus
Category: Metabolite Pathway / Metabolic
Propagated by homology from SMP0232297

## Description
Cardiolipin (CL) is an important component of the inner mitochondrial membrane where it constitutes about 20% of the total lipid composition. It is essential for the optimal function of numerous enzymes that are involved in mitochondrial energy metabolism (Wikipedia). Cardiolipin biosynthesis occurs mainly in the mitochondria, but there also exists an alternative synthesis route for CDP-diacylglycerol that takes place in the endoplasmic reticulum. This second route may supplement this pathway. All membrane-localized enzymes are coloured dark green in the image. First, dihydroxyacetone phosphate (or glycerone phosphate) from glycolysis is used by the cytosolic enzyme glycerol-3-phosphate dehydrogenase [NAD(+)] to synthesize sn-glycerol 3-phosphate. Second, the mitochondrial outer membrane enzyme glycerol-3-phosphate acyltransferase esterifies an acyl-group to the sn-1 position of sn-glycerol 3-phosphate to form 1-acyl-sn-glycerol 3-phosphate (lysophosphatidic acid or LPA). Third, the enzyme 1-acyl-sn-glycerol-3-phosphate acyltransferase converts LPA into phosphatidic acid (PA or 1,2-diacyl-sn-glycerol 3-phosphate) by esterifying an acyl-group to the sn-2 position of the glycerol backbone. PA is then transferred to the inner mitochondrial membrane to continue cardiolipin synthesis. Fourth, magnesium-dependent phosphatidate cytidylyltransferase catalyzes the conversion of PA into CDP-diacylglycerol. Fifth, CDP-diacylglycerol--glycerol-3-phosphate 3-phosphatidyltransferase synthesizes phosphatidylglycerophosphate (PGP). Sixth, phosphatidylglycerophosphatase and protein-tyrosine phosphatase dephosphorylates PGP to form phosphatidylglycerol (PG). Last, cardiolipin synthase catalyzes the synthesis of cardiolipin by transferring a phosphatidyl group from a second CDP-diacylglycerol to PG. It requires a divalent metal cation cofactor.

## References
PMID 15057822, PMID 22673903, PMID 15489334, PMID 15632090